Organism: Rattus norvegicus
Category: Metabolic
Propagated by homology from PW025145

Summary
A triglyceride (TG, triacylglycerol, TAG, or triacylglyceride) is an ester derived from glycerol and three fatty acids. Triglycerides are the main constituents of body fat in humans and other animals, as well as vegetable fat. They are also present in the blood to enable the bidirectional transference of adipose fat and blood glucose from the liver, and are a major component of human skin oils (Wikipedia). De novo biosynthesis of triglycerides is also known as the phosphatidic acid pathway, and it is mainly associated with the liver and adipose tissue. All membrane-localized enzymes are coloured dark green in the image. First, dihydroxyacetone phosphate (or glycerone phosphate) from glycolysis is used by the cytosolic enzyme glycerol-3-phosphate dehydrogenase [NAD(+)] to synthesize sn-glycerol 3-phosphate. Second, the mitochondrial outer membrane enzyme glycerol-3-phosphate acyltransferase esterifies an acyl-group to the sn-1 position of sn-glycerol 3-phosphate to form 1-acyl-sn-glycerol 3-phosphate (lysophosphatidic acid or LPA). The next three steps are localized to the endoplasmic reticulum membrane. The enzyme 1-acyl-sn-glycerol-3-phosphate acyltransferase converts LPA into phosphatidic acid (1,2-diacyl-sn-glycerol 3-phosphate) by esterifying an acyl-group to the sn-2 position of the glycerol backbone. Next, magnesium-dependent phosphatidate phosphatase catalyzes the conversion of phosphatidic acid into diacylglycerol. Last, the enzyme diacylglycerol O-acyltransferase synthesizes triacylglycerol from diacylglycerol and a fatty acyl-CoA.

Proteins
Glycerol-3-phosphate dehydrogenase [NAD(+)] (Gpd1l, D3ZAP9); Glycerol-3-phosphate acyltransferase 2, mitochondrial (Gpat2, D3ZI76); 1-acylglycerol-3-phosphate O-acyltransferase 1; Lipin 2; Diacylglycerol O-acyltransferase 1 (Dgat1, Q9ERM3)

Metabolites
Coenzyme A; DG(18:2(9Z,12Z)/22:1(13Z)/0:0); Dihydroxyacetone phosphate; Erucoyl-CoA; Glycerol 3-phosphate; Hydrogen Ion; LPA(18:2(9Z,12Z)/0:0); Linoleoyl-CoA; NAD; NADH; Osbondoyl-CoA; PA(18:2(9Z,12Z)/22:1(13Z)); Phosphate; TG(18:2(9Z,12Z)/22:1(13Z)/22:5(4Z,7Z,10Z,13Z,16Z)); Water

Steps
1. NADH + Dihydroxyacetone phosphate + Hydrogen Ion => NAD + Glycerol 3-phosphate; enzyme: Glycerol-3-phosphate dehydrogenase [NAD(+)], cytoplasmic (Gpd1l)
2. Linoleoyl-CoA + Glycerol 3-phosphate => Coenzyme A + LPA(18:2(9Z,12Z)/0:0); enzyme: Glycerol-3-phosphate acyltransferase 2, mitochondrial (Gpat2)
3. Transport: LPA(18:2(9Z,12Z)/0:0) [Mitochondrial Outer Membrane] => LPA(18:2(9Z,12Z)/0:0) [Endoplasmic Reticulum Membrane]
4. LPA(18:2(9Z,12Z)/0:0) + Erucoyl-CoA => Coenzyme A + PA(18:2(9Z,12Z)/22:1(13Z)); enzyme: 1-acylglycerol-3-phosphate O-acyltransferase 1
5. Water + PA(18:2(9Z,12Z)/22:1(13Z)) => DG(18:2(9Z,12Z)/22:1(13Z)/0:0) + Phosphate; enzyme: Lipin 2
6. DG(18:2(9Z,12Z)/22:1(13Z)/0:0) + Osbondoyl-CoA => Coenzyme A + TG(18:2(9Z,12Z)/22:1(13Z)/22:5(4Z,7Z,10Z,13Z,16Z)); enzyme: Diacylglycerol O-acyltransferase (Dgat1)

Linked pathways
Glycolysis via Dihydroxyacetone phosphate

Pathway: De Novo Triacylglycerol Biosynthesis TG(18:2(9Z,12Z)/22:1(13Z)/22:5(4Z,7Z,10Z,13Z,16Z)) (SMP0090850, PW091870)